One subsystem of Methanosarcina_barkeri_str._fusaro_SEED_model (yw595/SEED), a genome-scale metabolic model of Methanosarcina barkeri str. Fusaro: 14 reactions and 11 genes.
The model file names no subsystems; reactions are grouped by the subsystem or pathway that their identifiers have in BiGG, VMH, KEGG or MetaCyc, so a group may be only a fragment of its pathway.

1. N2-Acetyl-L-ornithine:2-oxoglutarate aminotransferase, EC 2.6.1.11
   2-Oxoglutarate + N-Acetylornithine <=> L-Glutamate + 2-Acetamido-5-oxopentanoate  (cytosol)
   Genes: MBd2125orMBd4045

2. Acetyl-CoA:L-glutamate N-acetyltransferase, EC 2.3.1.1
   Acetyl-CoA + L-Glutamate => CoA + H+ + N-Acetyl-L-glutamate  (cytosol)
   Genes: (MBd4243orMBd4332)orMBd1836

3. ATP:N-acetyl-L-glutamate 5-phosphotransferase, EC 2.7.2.8
   ATP + H+ + N-Acetyl-L-glutamate => ADP + n-acetylglutamyl-phosphate  (cytosol)
   Genes: MBd4430

4. N-Acetyl-L-glutamate-5-semialdehyde:NADP+ 5-oxidoreductase, EC 1.2.1.38
   NADP + Phosphate + 2-Acetamido-5-oxopentanoate <=> NADPH + n-acetylglutamyl-phosphate  (cytosol)
   Genes: MBd1834

5. N2-Acetyl-L-ornithine:L-glutamate N-acetyltransferase, EC 2.3.1.35
   L-Glutamate + N-Acetylornithine <=> Ornithine + N-Acetyl-L-glutamate  (cytosol)
   Genes: unknown gene

6. Carbamoyl-phosphate:L-ornithine carbamoyltransferase, EC 2.1.3.3
   Ornithine + Carbamoylphosphate <=> Phosphate + 2 H+ + Citrulline  (cytosol)
   Genes: MBd1558

7. L-Arginine iminohydrolase, EC 3.5.3.6
   H2O + L-Arginine <=> NH3 + Citrulline  (cytosol)
   Genes: MBd3797

8. L-Ornithine ammonia-lyase(cyclizing), EC 4.3.1.12
   Ornithine => NH3 + H+ + L-Proline  (cytosol)
   Genes: unknown gene

9. L-Ornithine carboxy-lyase, EC 4.1.1.17
   Ornithine + H+ => CO2 + Putrescine  (cytosol)
   Genes: unknown gene

10. ATP:L-glutamate 5-phosphotransferase, EC 2.7.2.11
   ATP + L-Glutamate + H+ => ADP + L-Glutamyl 5-phosphate  (cytosol)
   Genes: MBd4813

11. L-Arginine carboxy-lyase, EC 4.1.1.19
   L-Arginine + H+ => CO2 + Agmatine  (cytosol)
   Genes: MBd1891orMBd0731

12. Agmatine amidinohydrolase, EC 3.5.3.11
   H2O + Agmatine => Urea + Putrescine  (cytosol)
   Genes: MBd4667

13. L-glutamate 5-semialdehyde dehydratase (spontaneous)
   L-Glutamate5-semialdehyde <=> H2O + H+ + 1-Pyrroline-5-carboxylate  (cytosol)
   Genes: unknown gene

14. L-Proline:NAD+ 5-oxidoreductase, EC 1.5.1.2
   NADH + H+ + 1-Pyrroline-5-carboxylate => NAD + L-Proline  (cytosol)
   Genes: MBd4814

Genes: MBd4430, MBd4243orMBd4332, orMBd1836, MBd2125orMBd4045, MBd4667, MBd1834, MBd1891orMBd0731, MBd3797, MBd4813, MBd1558, MBd4814

Subsystem: Arginine and proline metabolism